# Cyanoamino acid metabolism - Serratia sp. UGAL515B_01
KEGG pathway seru00460
Organism: Serratia sp. UGAL515B_01 (Prokaryotes > Bacteria > Enterobacteria > Serratia)
The steps and any description are KEGG's general ones. This genome's genes are matched to them by orthology.
Only part of this genome's gene assignments is listed here.
Class: Metabolism > Metabolism of other amino acids

Reactions
  L-Asparagine => L-Aspartate. L-Asparagine + H2O <=> L-Aspartate + Ammonia (R00485, EC 3.5.1.1). Catalysed by L-asparaginase: ansB (OK023_05890), ansA (OK023_08040).
  3-Cyano-L-alanine => gamma-Glutamyl-beta-cyanoalanine. 3-Cyano-L-alanine + L-Glutamate <=> gamma-Glutamyl-beta-cyanoalanine + H2O (R03970, EC 2.3.2.2). Catalysed by gamma-glutamyltranspeptidase / glutathione hydrolase: ggt (OK023_13390).
  3-Aminopropiononitrile => gamma-Glutamyl-beta-aminopropiononitrile. 3-Aminopropiononitrile + L-Glutamate <=> gamma-Glutamyl-beta-aminopropiononitrile + H2O (R03971, EC 2.3.2.2). Catalysed by gamma-glutamyltranspeptidase / glutathione hydrolase: ggt.
